Pentose phosphate pathway in Toxoplasma gondii ME49
Subsystem of model_Tgondii_diamond (BioSystemsUM/merlinv4_paper), a genome-scale metabolic model of Toxoplasma gondii ME49. It holds 18 reactions and 23 genes.

1. ATP + D-Ribose <=> ADP + D-Ribose 5-phosphate (R01051__in), EC 2.7.1.15
   D-Ribose + ATP <=> ADP + D-Ribose 5-phosphate  (inside)
   Genes: TGME49_305030

2. D-Ribose 5-phosphate <=> D-Ribulose 5-phosphate (R01056__in), EC 5.3.1.6
   D-Ribose 5-phosphate <=> D-Ribulose 5-phosphate  (inside)
   Genes: TGME49_239310

3. D-Ribulose 5-phosphate <=> D-Xylulose 5-phosphate (R01529__in), EC 5.1.3.1
   D-Ribulose 5-phosphate <=> D-Xylulose 5-phosphate  (inside)
   Genes: TGME49_247670

4. Sedoheptulose 7-phosphate + D-Glyceraldehyde 3-phosphate <=> D-Ribose 5-phosphate + D-Xylulose 5-phosphate (R01641__in), EC 2.2.1.1
   Sedoheptulose 7-phosphate + D-Glyceraldehyde 3-phosphate <=> D-Xylulose 5-phosphate + D-Ribose 5-phosphate  (inside)
   Genes: TGME49_318310

5. alpha-D-Ribose 1-phosphate <=> D-Ribose 5-phosphate (R01057__in), EC 5.4.2.7, 5.4.2.2
   alpha-D-Ribose 1-phosphate <=> D-Ribose 5-phosphate  (inside)
   Genes: GPM1 [TGME49_285980] or GPM2 [TGME49_318580] or GPM2 [TGME49_318580]

6. ATP + D-Ribose 5-phosphate <=> AMP + 5-Phospho-alpha-D-ribose 1-diphosphate (R01049__in), EC 2.7.6.1
   ATP + D-Ribose 5-phosphate <=> AMP + 5-Phospho-alpha-D-ribose 1-diphosphate  (inside)
   Genes: TGME49_220100 or TGME49_284580

7. beta-D-Fructose 6-phosphate + D-Glyceraldehyde 3-phosphate <=> D-Erythrose 4-phosphate + D-Xylulose 5-phosphate (R01830__in), EC 2.2.1.1
   beta-D-Fructose 6-phosphate + D-Glyceraldehyde 3-phosphate <=> D-Xylulose 5-phosphate + D-Erythrose 4-phosphate  (inside)
   Genes: TGME49_318310

8. Sedoheptulose 7-phosphate + D-Glyceraldehyde 3-phosphate <=> D-Erythrose 4-phosphate + beta-D-Fructose 6-phosphate (R01827__in), EC 2.2.1.2
   Sedoheptulose 7-phosphate + D-Glyceraldehyde 3-phosphate <=> beta-D-Fructose 6-phosphate + D-Erythrose 4-phosphate  (inside)
   Genes: TGME49_229360

9. Diphosphate + beta-D-Fructose 6-phosphate <=> Orthophosphate + beta-D-Fructose 1,6-bisphosphate (R02073__in), EC 2.7.1.90
   Diphosphate + beta-D-Fructose 6-phosphate <=> beta-D-Fructose 1,6-bisphosphate + Orthophosphate  (inside)
   Genes: TGME49_240890 or PFKII [TGME49_226960] or TGME49_281400

10. beta-D-Fructose 1,6-bisphosphate <=> Glycerone phosphate + D-Glyceraldehyde 3-phosphate (R01070__in), EC 4.1.2.13
   beta-D-Fructose 1,6-bisphosphate <=> Glycerone phosphate + D-Glyceraldehyde 3-phosphate  (inside)
   Genes: TGME49_321900 or TGME49_236050 or TGME49_236040

11. 2-Deoxy-D-ribose 5-phosphate <=> D-Glyceraldehyde 3-phosphate + Acetaldehyde (R01066__in), EC 4.1.2.4
   2-Deoxy-D-ribose 5-phosphate <=> Acetaldehyde + D-Glyceraldehyde 3-phosphate  (inside)
   Genes: TGME49_270650 or TGME49_318750

12. beta-D-Fructose 1,6-bisphosphate + H2O <=> beta-D-Fructose 6-phosphate + Orthophosphate (R04780__in), EC 3.1.3.11
   H2O + beta-D-Fructose 1,6-bisphosphate <=> beta-D-Fructose 6-phosphate + Orthophosphate  (inside)
   Genes: TGME49_205380 or TGME49_247510

13. alpha-D-Glucose 6-phosphate <=> beta-D-Fructose 6-phosphate (R02740__in), EC 5.3.1.9
   alpha-D-Glucose 6-phosphate <=> beta-D-Fructose 6-phosphate  (inside)
   Genes: GPI [TGME49_283780]

14. 6-Phospho-D-gluconate + NADP+ <=> D-Ribulose 5-phosphate + CO2 + NADPH + H+ (R01528__in), EC 1.1.1.44, 1.1.1.351
   NADP+ + 6-Phospho-D-gluconate <=> H+ + NADPH + D-Ribulose 5-phosphate + CO2  (inside)
   Genes: TGME49_307850 or TGME49_242600

15. alpha-D-Glucose 6-phosphate <=> beta-D-Glucose 6-phosphate (R02739__in), EC 5.3.1.9, 5.1.3.15
   alpha-D-Glucose 6-phosphate <=> beta-D-Glucose 6-phosphate  (inside)
   Genes: GPI [TGME49_283780]

16. beta-D-Glucose 6-phosphate + NADP+ <=> D-Glucono-1,5-lactone 6-phosphate + NADPH + H+ (R02736__in), EC 1.1.1.49, 1.1.1.363
   beta-D-Glucose 6-phosphate + NADP+ <=> D-Glucono-1,5-lactone 6-phosphate + H+ + NADPH  (inside)
   Genes: TGME49_294200

17. 2-Deoxy-D-ribose 1-phosphate <=> 2-Deoxy-D-ribose 5-phosphate (R02749__in), EC 5.4.2.7
   2-Deoxy-D-ribose 1-phosphate <=> 2-Deoxy-D-ribose 5-phosphate  (inside)
   Genes: GPM2 [TGME49_318580]

18. 2-Deoxy-D-ribose 5-phosphate + ADP <=> Deoxyribose + ATP (R02750__in), EC 2.7.1.229, 2.7.1.15
   ADP + 2-Deoxy-D-ribose 5-phosphate <=> Deoxyribose + ATP  (inside)
   Genes: TGME49_305030

Genes: TGME49_305030, GPI, TGME49_240890, PFKII, TGME49_281400, GPM2, TGME49_321900, TGME49_236050, TGME49_236040, TGME49_229360, TGME49_239310, TGME49_294200, TGME49_247670, TGME49_205380, TGME49_247510, TGME49_307850, TGME49_242600, TGME49_318310, TGME49_270650, TGME49_318750, GPM1, TGME49_220100, TGME49_284580